Phenylalanine, tyrosine and tryptophan biosynthesis in Ligilactobacillus salivarius
Subsystem of Lactobacillus salivarius strain KLW009 (Tjmoutinho/Lactobacillus), a genome-scale metabolic model of Ligilactobacillus salivarius. It holds 3 reactions and 3 genes.
The model file names no subsystems; reactions are grouped by the subsystem or pathway that their identifiers have in BiGG, VMH, KEGG or MetaCyc, so a group may be only a fragment of its pathway.

1. Shikimate:NADP+ 3-oxidoreductase (rxn01740_c), EC 1.1.1.25, 1.1.1.282
   NADP + Shikimate ⇌ NADPH + H+ + 3-Dehydroshikimate  (cytosol)
   Genes: 1624__SBML_DOTcSBML_DOT__peg_._1205

2. L-arogenate:2-oxoglutarate aminotransferase (rxn01270_c), EC 2.6.1.57, 2.6.1.78
   Oxaloacetate + Pretyrosine ⇌ L-Aspartate + Prephenate  (cytosol)
   Genes: 1624__SBML_DOTcSBML_DOT__peg_._1575

3. 3-Dehydroquinate hydro-lyase (rxn02213_c), EC 4.2.1.10
   5-Dehydroquinate → H2O + 3-Dehydroshikimate  (cytosol)
   Genes: 1624__SBML_DOTcSBML_DOT__peg_._1206

Genes: 1624__SBML_DOTcSBML_DOT__peg_._1205, 1624__SBML_DOTcSBML_DOT__peg_._1575, 1624__SBML_DOTcSBML_DOT__peg_._1206